# Cardiolipin Biosynthesis CL(18:2(9Z,12Z)/16:1(9Z)/20:2(11Z,14Z)/20:5(5Z,8Z,11Z,14Z,17Z)) (SMP0217126)

Organism: Homo sapiens
Category: Metabolic

## Description
Cardiolipin (CL) is an important component of the inner mitochondrial membrane where it constitutes about 20% of the total lipid composition. It is essential for the optimal function of numerous enzymes that are involved in mitochondrial energy metabolism (Wikipedia). Cardiolipin biosynthesis occurs mainly in the mitochondria, but there also exists an alternative synthesis route for CDP-diacylglycerol that takes place in the endoplasmic reticulum. This second route may supplement this pathway. All membrane-localized enzymes are coloured dark green in the image. First, dihydroxyacetone phosphate (or glycerone phosphate) from glycolysis is used by the cytosolic enzyme glycerol-3-phosphate dehydrogenase [NAD(+)] to synthesize sn-glycerol 3-phosphate. Second, the mitochondrial outer membrane enzyme glycerol-3-phosphate acyltransferase esterifies an acyl-group to the sn-1 position of sn-glycerol 3-phosphate to form 1-acyl-sn-glycerol 3-phosphate (lysophosphatidic acid or LPA). Third, the enzyme 1-acyl-sn-glycerol-3-phosphate acyltransferase converts LPA into phosphatidic acid (PA or 1,2-diacyl-sn-glycerol 3-phosphate) by esterifying an acyl-group to the sn-2 position of the glycerol backbone. PA is then transferred to the inner mitochondrial membrane to continue cardiolipin synthesis. Fourth, magnesium-dependent phosphatidate cytidylyltransferase catalyzes the conversion of PA into CDP-diacylglycerol. Fifth, CDP-diacylglycerol--glycerol-3-phosphate 3-phosphatidyltransferase synthesizes phosphatidylglycerophosphate (PGP). Sixth, phosphatidylglycerophosphatase and protein-tyrosine phosphatase dephosphorylates PGP to form phosphatidylglycerol (PG). Last, cardiolipin synthase catalyzes the synthesis of cardiolipin by transferring a phosphatidyl group from a second CDP-diacylglycerol to PG. It requires a divalent metal cation cofactor.

## References
PMID 16678169, PMID 21173190, PMID 22409430, PMID 18238778, PMID 16460752, PMID 24549054, PMID 7772607, PMID 14702039, PMID 17974005